One subsystem of AGORA2 Staphylococcus aureus subsp aureus VRS8, a genome-scale metabolic model of Staphylococcus aureus subsp aureus VRS8, version 2.01: 3 reactions and 1 gene.

reaction | equation | compartment | EC | gene rule | PMID
Myo-Inositol 1-Phosphatase | H2O + 1D-myo-inositol 1-phosphate(2-) -> myo-inositol + phosphate | cytosol | 3.1.3.25 | MQO_RS10400 | -
Myo-Inositol 3-Phosphatase | H2O + 1D-myo-inositol 3-phosphate(2-) -> myo-inositol + phosphate | cytosol | 3.1.3.25 | MQO_RS10400 | -
Myo-Inositol 4-Phosphatase | H2O + 1D-myo-inositol 4-phosphate(2-) -> myo-inositol + phosphate | cytosol | 3.1.3.25 | MQO_RS10400 | -

Subsystem: Inositol phosphate metabolism